One subsystem of AGORA2 Cutibacterium acnes HL099PA1, a genome-scale metabolic model of Cutibacterium acnes HL099PA1, version 2.01: 3 reactions and 4 genes.

- 1,2-Dehydroreticulinium + NADPH ⇌ NADP+ + (R)-Reticuline in the cytosol. (R)-reticuline:NADP+ oxidoreductase, encoded by WP_002516174.1 or WP_002520418.1.
- S-Adenosyl-L-methionine + Phospholipid olefinic fatty acid ⇌ S-Adenosyl-L-homocysteine + H+ + Phospholipid methylene fatty acid in the cytosol. S-Adenosyl-L-methionine:unsaturated-phospholipid methyltransferase, encoded by HMPREF9343_RS08510.
- S-Adenosyl-L-methionine + Myricetin ⇌ S-Adenosyl-L-homocysteine + H+ + 3-O-Methylmyricetin in the cytosol. S-adenosyl-L-methionine:myricetin O-methyltransferase, encoded by WP_002515421.1.

Genes: WP_002516174.1, WP_002520418.1, HMPREF9343_RS08510, WP_002515421.1

Subsystem: Isoquinoline alkaloid biosynthesis